SRR9206002.asm1 (Gibbons-Lab/2021_microbiome_course_data): Energy Metabolism
Organism: an organism or community that the file does not name
3 reactions and 9 genes.
The model file names no subsystems; reactions are grouped by the subsystem or pathway that their identifiers have in BiGG, VMH, KEGG or MetaCyc, so a group may be only a fragment of its pathway.

1. Cytochrome-c oxidase (2 protons translocated) periplasm, EC 1.9.3.1
   2 Ferrocytochrome C [cytosol] + 4 H+ [cytosol] + 0.5 O2 [cytosol] → 2 Ferricytochrome c [cytosol] + H2O [cytosol] + 2 H+ [periplasm]

2. Menaquinone cytochrome oxidoreductase (periplasmic) 3 proton translocated / 2e-
   2 Ferricytochrome c [cytosol] + H+ [cytosol] + Menaquinol 8 [cytosol] → 2 Ferrocytochrome C [cytosol] + 3 H+ [periplasm] + Menaquinone 8 [cytosol]
   Genes: k141_17_74 and k141_17_75 and k141_43_114

3. Hydrogenase (menaquinone8: 2 protons)
   Hydrogen [cytosol] + 2 H+ [cytosol] + Menaquinone 8 [cytosol] → 2 H+ [extracellular space] + Menaquinol 8 [cytosol]
   Genes: k141_15_354 and k141_15_355 and k141_29_18 and k141_29_19 and k141_29_20 and k141_29_21

Genes: k141_17_74, k141_17_75, k141_43_114, k141_15_354, k141_15_355, k141_29_18, k141_29_19, k141_29_20, k141_29_21